One subsystem of Model Exported from COBRA Toolbox (duartetorreserick/Genome-scale_metabolic_reconstruction), a genome-scale metabolic model of an organism or community that the file does not name: 5 reactions and 8 genes.
The model file names no subsystems; reactions are grouped by the subsystem or pathway that their identifiers have in BiGG, VMH, KEGG or MetaCyc, so a group may be only a fragment of its pathway.

1. L-Aspartate-4-semialdehyde hydro-lyase (adding pyruvate and, EC 4.3.3.7
   pyruvate + L-aspartate 4-semialdehyde => H+ + H2O + (2S,4S)-4-hydroxy-2,3,4,5-tetrahydrodipicolinate  (cytosol)
   Genes: G_PHVUL.010G085500 or G_PHVUL.008G075400
   KEGG R10147

2. ATP:L-aspartate 4-phosphotransferase, EC 2.7.2.4
   ATP + L-aspartate => ADP + L-aspartyl-4-phosphate  (cytosol)
   Genes: G_PHVUL.011G012000 or G_PHVUL.004G070100 or G_PHVUL.001G265600
   Rhea 23779; KEGG R00480

3. L-Aspartate-4-semialdehyde:NADP+ oxidoreductase (phosphorylating), EC 1.2.1.11
   phosphate + NADP+ + L-aspartate 4-semialdehyde <=> H+ + NADPH + L-aspartyl-4-phosphate  (cytosol)
   Genes: G_PHVUL.002G323900
   Rhea 24287; KEGG R02291

4. LL-2,6-Diaminoheptanedioate 2-epimerase, EC 5.1.1.7
   L,L-diaminopimelate => meso-diaminopimelate  (cytosol)
   Genes: G_PHVUL.001G170900
   Rhea 15396; KEGG R02735

5. meso-2,6-Diaminoheptanedioate carboxy-lyase, EC 4.1.1.20
   H+ + meso-diaminopimelate => CO2 + L-lysine  (cytosol)
   Genes: G_PHVUL.001G177300
   Rhea 15102; KEGG R00451

Genes: G_PHVUL.010G085500, G_PHVUL.008G075400, G_PHVUL.011G012000, G_PHVUL.004G070100, G_PHVUL.001G265600, G_PHVUL.001G177300, G_PHVUL.001G170900, G_PHVUL.002G323900

Subsystem: L-lysine biosynthesis I